Pathway: Microbial metabolism in diverse environments - Streptomyces griseorubiginosus (part 3 of 3)
KEGG pathway sge01120
Organism: Streptomyces griseorubiginosus (Prokaryotes > Bacteria > Actinomycetota > Streptomyces)
Projected from a reference pathway through KEGG orthologs, so not all of it need apply to this organism.

## Further reactions
4-Methoxybenzoate <=> 4-Hydroxybenzoate. 4-Methoxybenzoate + Reduced acceptor + Oxygen <=> 4-Hydroxybenzoate + Formaldehyde + Acceptor + H2O (R01306, EC 1.14.99.15). Catalysed by 4-methoxybenzoate monooxygenase (O-demethylating): DWG14_00501.
Benzoyl phosphate <=> Benzoate. Benzoyl phosphate + H2O <=> Benzoate + Orthophosphate (R01421, EC 3.6.1.7). Catalysed by acylphosphatase: acyP (DWG14_02478).
Cholesterol <=> Cholest-4-en-3-one. Cholesterol + Oxygen <=> Cholest-4-en-3-one + Hydrogen peroxide (R01459, EC 1.1.3.6). Catalysed by cholesterol oxidase: choD (DWG14_03354), choA (DWG14_06198).
Cholest-4-en-3-one <=> Delta4-Dafachronic acid. Cholest-4-en-3-one + 6 Reduced ferredoxin + 6 H+ + 3 Oxygen <=> Delta4-Dafachronic acid + 6 Oxidized ferredoxin + 4 H2O (R11357, EC 1.14.15.29). Catalysed by cholest-4-en-3-one 26-monooxygenase: DWG14_05955.
Delta4-Dafachronic acid <=> (25S)-3-Oxocholest-4-en-26-oyl-CoA. ATP + Delta4-Dafachronic acid + CoA <=> AMP + Diphosphate + (25S)-3-Oxocholest-4-en-26-oyl-CoA (R10770, EC 6.2.1.42). Catalysed by 3-oxocholest-4-en-26-oate---CoA ligase: DWG14_07807.
(25S)-3-Oxocholest-4-en-26-oyl-CoA <=> 3-Oxocholest-4,24-dien-26-oyl-CoA. (25S)-3-Oxocholest-4-en-26-oyl-CoA + Acceptor <=> 3-Oxocholest-4,24-dien-26-oyl-CoA + Reduced acceptor (R13463, EC 1.3.99.-). Catalysed by 3-oxocholest-4-en-26-oyl-CoA dehydrogenase alpha subunit: DWG14_07797; 3-oxocholest-4-en-26-oyl-CoA dehydrogenase beta subunit: DWG14_04211.
(25R)-3-Oxocholest-4-en-26-oate <=> (25R)-3-Oxocholest-4-en-26-oyl-CoA. (25R)-3-Oxocholest-4-en-26-oate + ATP + CoA <=> (25R)-3-Oxocholest-4-en-26-oyl-CoA + AMP + Diphosphate (R13461, EC 6.2.1.42). Catalysed by 3-oxocholest-4-en-26-oate---CoA ligase: DWG14_07807.
Pyridoxine <=> Pyridoxal. Pyridoxine + NADP+ <=> Pyridoxal + NADPH + H+ (R01708, EC 1.1.1.65). Catalysed by pyridoxine 4-dehydrogenase: gpr_2 (DWG14_04641), DWG14_07857.
Pyridoxamine <=> Pyridoxal. Pyridoxamine + H2O + Oxygen <=> Pyridoxal + Ammonia + Hydrogen peroxide (R01710, EC 1.4.3.5). Catalysed by pyridoxamine 5'-phosphate oxidase: pdxH_1 (DWG14_04738), pdxH_2 (DWG14_04779).
Pyridoxine <=> Pyridoxal. Pyridoxine + Oxygen <=> Pyridoxal + Hydrogen peroxide (R01711, EC 1.4.3.5). Catalysed by pyridoxamine 5'-phosphate oxidase: pdxH_1, pdxH_2.
L-Homoserine <=> O-Phospho-L-homoserine. ATP + L-Homoserine <=> ADP + O-Phospho-L-homoserine (R01771, EC 2.7.1.39). Catalysed by homoserine kinase: thrB (DWG14_02787).
O-Phospho-L-homoserine <=> L-Threonine. O-Phospho-L-homoserine + H2O <=> L-Threonine + Orthophosphate (R01466, EC 4.2.3.1). Catalysed by threonine synthase: thrC_1 (DWG14_02788), thrC_2 (DWG14_04665).
L-Threonine <=> Glycine. L-Threonine <=> Glycine + Acetaldehyde (R00751, EC 4.1.2.48). Catalysed by threonine aldolase: ltaE_3 (DWG14_07544).
L-Homoserine <=> L-Aspartate 4-semialdehyde. L-Homoserine + NAD+ <=> L-Aspartate 4-semialdehyde + NADH + H+ (R01773, EC 1.1.1.3). Catalysed by homoserine dehydrogenase: hom (DWG14_02789).
L-Homoserine <=> L-Aspartate 4-semialdehyde. L-Homoserine + NADP+ <=> L-Aspartate 4-semialdehyde + NADPH + H+ (R01775, EC 1.1.1.3). Catalysed by homoserine dehydrogenase: hom.
L-Homoserine <=> O-Succinyl-L-homoserine. Succinyl-CoA + L-Homoserine <=> CoA + O-Succinyl-L-homoserine (R01777, EC 2.3.1.46). Catalysed by homoserine O-acetyltransferase/O-succinyltransferase: metX (DWG14_08284).
Androstenedione <=> Androsta-1,4-diene-3,17-dione. Androstenedione + Acceptor <=> Androsta-1,4-diene-3,17-dione + Reduced acceptor (R09884, EC 1.3.99.4). Catalysed by 3-oxosteroid 1-dehydrogenase: ksdD (DWG14_03584).
3-Hydroxy-9,10-secoandrosta-1,3,5(10)-triene-9,17-dione <=> 3,4-Dihydroxy-9,10-secoandrosta-1,3,5(10)-triene-9,17-dione. 3-Hydroxy-9,10-secoandrosta-1,3,5(10)-triene-9,17-dione + Reduced FMN + Oxygen <=> 3,4-Dihydroxy-9,10-secoandrosta-1,3,5(10)-triene-9,17-dione + FMN + H2O (R09819, EC 1.14.14.12). Catalysed by 3-hydroxy-9,10-secoandrosta-1,3,5(10)-triene-9,17-dione monooxygenase: hsaA_1 (DWG14_00038), hsaA_2 (DWG14_00204), hsaA_3 (DWG14_08423).
3-[(3aS,4S,7aS)-7a-Methyl-1,5-dioxo-octahydro-1H-inden-4-yl]propanoate <=> 3-[(3aS,4S,7aS)-7a-Methyl-1,5-dioxo-octahydro-1H-inden-4-yl]propanoyl-CoA. ATP + 3-[(3aS,4S,7aS)-7a-Methyl-1,5-dioxo-octahydro-1H-inden-4-yl]propanoate + CoA <=> AMP + Diphosphate + 3-[(3aS,4S,7aS)-7a-Methyl-1,5-dioxo-octahydro-1H-inden-4-yl]propanoyl-CoA (R10769, EC 6.2.1.41). Catalysed by HIP---CoA ligase: fadD3_2 (DWG14_04793).
3-[(3aS,4S,7aS)-7a-Methyl-1,5-dioxo-octahydro-1H-inden-4-yl]propanoyl-CoA <=> 3-[(3aS,4S,5R,7aS)-5-Hydroxy-7a-methyl-1-oxooctahydro-1H-inden-4-yl]propanoyl-CoA (R13475, EC 1.1.-.-). Catalysed by hydroxylacyl dehydrogenase: fabG2 (DWG14_08129).
Pectin <=> Pectate. Pectin + n H2O <=> n Methanol + Pectate (R02362, EC 3.1.1.11). Catalysed by pectinesterase: pemA_1 (DWG14_06518), pemA_2 (DWG14_06519).
Pectate <=> 4-(4-Deoxy-alpha-D-gluc-4-enuronosyl)-D-galacturonate. Pectate <=> 4-(4-Deoxy-alpha-D-gluc-4-enuronosyl)-D-galacturonate + Pectate (R02361, EC 4.2.2.2). Catalysed by pectate lyase: pel (DWG14_06517), pelE (DWG14_07522); pectate lyase: pelA (DWG14_07521).
L-Rhamnose <=> L-Rhamnulose (R02437, EC 5.3.1.14). Catalysed by L-rhamnose isomerase / sugar isomerase: xylA_1 (DWG14_01018).
L-Rhamnulose <=> L-Rhamnulose 1-phosphate. ATP + L-Rhamnulose <=> ADP + L-Rhamnulose 1-phosphate (R03014, EC 2.7.1.5). Catalysed by rhamnulokinase: rhaB (DWG14_01020).
N-Succinyl-LL-2,6-diaminoheptanedioate <=> LL-2,6-Diaminoheptanedioate. N-Succinyl-LL-2,6-diaminoheptanedioate + H2O <=> Succinate + LL-2,6-Diaminoheptanedioate (R02734, EC 3.5.1.18). Catalysed by succinyl-diaminopimelate desuccinylase: dapE_3 (DWG14_03013).
LL-2,6-Diaminoheptanedioate <=> meso-2,6-Diaminoheptanedioate (R02735, EC 5.1.1.7). Catalysed by diaminopimelate epimerase: dapF (DWG14_02248).
meso-2,6-Diaminoheptanedioate <=> L-Lysine. meso-2,6-Diaminoheptanedioate <=> L-Lysine + CO2 (R00451, EC 4.1.1.20). Catalysed by diaminopimelate decarboxylase: lysA_1 (DWG14_02790), lysA_2 (DWG14_05005), lysA_3 (DWG14_08224).
4-Hydroxy-3-methoxy-benzaldehyde <=> Vanillate. 4-Hydroxy-3-methoxy-benzaldehyde + NAD+ + H2O <=> Vanillate + NADH + H+ (R05699, EC 1.2.1.67). Catalysed by vanillin dehydrogenase: vdh_1 (DWG14_00022), vdh_2 (DWG14_00485), vdh_3 (DWG14_00642), vdh_4 (DWG14_00655).
Vanillate <=> 3,4-Dihydroxybenzoate. Vanillate + Oxygen + NADH + H+ <=> 3,4-Dihydroxybenzoate + NAD+ + H2O + Formaldehyde (R05274, EC 1.14.13.82). Catalysed by vanillate monooxygenase ferredoxin subunit: ophA1 (DWG14_00020), pht2 (DWG14_00047).
L-Fuculose 1-phosphate <=> (S)-Lactaldehyde + Glycerone phosphate. L-Fuculose 1-phosphate <=> Glycerone phosphate + (S)-Lactaldehyde (R02262, EC 4.1.2.17). Catalysed by L-fuculose-phosphate aldolase: fucA_1 (DWG14_01367), fucA_2 (DWG14_06563).
D-Fructose <=> D-Fructose 1-phosphate. Protein N(pi)-phospho-L-histidine + D-Fructose <=> Protein histidine + D-Fructose 1-phosphate (R03232, EC 2.7.1.202). Catalysed by fructose PTS system EIIBC or EIIC component: fruA (DWG14_04858).
2-Carboxy-2,5-dihydro-5-oxofuran-2-acetate <=> 3-Carboxy-cis,cis-muconate (R03307, EC 5.5.1.2). Catalysed by 3-carboxy-cis,cis-muconate cycloisomerase: pcaB (DWG14_01474).
2-Carboxy-2,5-dihydro-5-oxofuran-2-acetate <=> 2-Oxo-2,3-dihydrofuran-5-acetate. 2-Carboxy-2,5-dihydro-5-oxofuran-2-acetate <=> 2-Oxo-2,3-dihydrofuran-5-acetate + CO2 (R03470, EC 4.1.1.44). Catalysed by 4-carboxymuconolactone decarboxylase: DWG14_00646, DWG14_06899; 3-oxoadipate enol-lactonase / 4-carboxymuconolactone decarboxylase: catD_1, catD_2.
D-Allose 6-phosphate <=> D-Allulose 6-phosphate (R09030, EC 5.3.1.6). Catalysed by ribose 5-phosphate isomerase B: rpiB_1, rpiB_2.
3-Hydroxy-3-(4-methylpent-3-en-1-yl)glutaryl-CoA <=> 7-Methyl-3-oxo-6-octenoyl-CoA. 3-Hydroxy-3-(4-methylpent-3-en-1-yl)glutaryl-CoA <=> 7-Methyl-3-oxo-6-octenoyl-CoA + Acetate (R08090, EC 4.1.3.4). Catalysed by hydroxymethylglutaryl-CoA lyase: yngG (DWG14_05330).
7-Methyl-3-oxo-6-octenoyl-CoA <=> 5-Methylhex-4-enoyl-CoA + Acetyl-CoA. 7-Methyl-3-oxo-6-octenoyl-CoA + CoA <=> 5-Methylhex-4-enoyl-CoA + Acetyl-CoA (R08091, EC 2.3.1.16). Catalysed by acetyl-CoA acyltransferase: fadA5_1, fadA5_2, paaJ_2, fadA_2.
(2E)-5-Methylhexa-2,4-dienoyl-CoA <=> 3-Hydroxy-5-methylhex-4-enoyl-CoA. (2E)-5-Methylhexa-2,4-dienoyl-CoA + H2O <=> 3-Hydroxy-5-methylhex-4-enoyl-CoA (R08093, EC 4.2.1.17). Catalysed by enoyl-CoA hydratase: echA8_1; 3-hydroxyacyl-CoA dehydrogenase / enoyl-CoA hydratase / 3-hydroxybutyryl-CoA epimerase: fadJ_1.
3-Hydroxy-5-methylhex-4-enoyl-CoA <=> 5-Methyl-3-oxo-4-hexenoyl-CoA. 3-Hydroxy-5-methylhex-4-enoyl-CoA + NAD+ <=> 5-Methyl-3-oxo-4-hexenoyl-CoA + NADH + H+ (R08094, EC 1.1.1.35). Catalysed by 3-hydroxyacyl-CoA dehydrogenase / enoyl-CoA hydratase / 3-hydroxybutyryl-CoA epimerase: fadJ_1.
5-Methyl-3-oxo-4-hexenoyl-CoA <=> 3-Methylcrotonyl-CoA. 5-Methyl-3-oxo-4-hexenoyl-CoA + CoA <=> 3-Methylcrotonyl-CoA + Acetyl-CoA (R08095, EC 2.3.1.16). Catalysed by acetyl-CoA acyltransferase: fadA5_1, fadA5_2, paaJ_2, fadA_2.
4-Hydroxyphenylglyoxylate <=> 4-Hydroxybenzaldehyde. 4-Hydroxyphenylglyoxylate <=> 4-Hydroxybenzaldehyde + CO2 (R02672, EC 4.1.1.7). Catalysed by benzoylformate decarboxylase: mdlC (DWG14_00487).
2-Chloromaleylacetate <=> 2-Maleylacetate. 2-Chloromaleylacetate + NADH <=> 2-Maleylacetate + NAD+ + Cl- (R05355, EC 1.3.1.32). Catalysed by maleylacetate reductase: tfdF_1, tfdF_2, tfdF_3, tfdF_4.
O-Phospho-L-serine <=> 3-Phosphonooxypyruvate. O-Phospho-L-serine + 2-Oxoglutarate <=> 3-Phosphonooxypyruvate + L-Glutamate (R04173, EC 2.6.1.52). Catalysed by phosphoserine aminotransferase: serC (DWG14_04724).
2,3,4,5-Tetrahydrodipicolinate <=> (2S,4S)-4-Hydroxy-2,3,4,5-tetrahydrodipicolinate. 2,3,4,5-Tetrahydrodipicolinate + NAD+ + H2O <=> (2S,4S)-4-Hydroxy-2,3,4,5-tetrahydrodipicolinate + NADH + H+ (R04198, EC 1.17.1.8). Catalysed by 4-hydroxy-tetrahydrodipicolinate reductase: dapB (DWG14_02319).
2,3,4,5-Tetrahydrodipicolinate <=> (2S,4S)-4-Hydroxy-2,3,4,5-tetrahydrodipicolinate. 2,3,4,5-Tetrahydrodipicolinate + NADP+ + H2O <=> (2S,4S)-4-Hydroxy-2,3,4,5-tetrahydrodipicolinate + NADPH + H+ (R04199, EC 1.17.1.8). Catalysed by 4-hydroxy-tetrahydrodipicolinate reductase: dapB.
Protoanemonin <=> cis-Acetylacrylate. Protoanemonin + H2O <=> cis-Acetylacrylate (R05510, EC 3.1.1.45). Catalysed by carboxymethylenebutenolidase: clcD_1 (DWG14_07861), clcD_2 (DWG14_08007).
2-Bromomaleylacetate <=> 2-Maleylacetate. 2-Bromomaleylacetate + NADH + H+ <=> 2-Maleylacetate + NAD+ + Bromide (R07781, EC 1.3.1.32). Catalysed by maleylacetate reductase: tfdF_1, tfdF_2, tfdF_3, tfdF_4.
2,3,4,5-Tetrahydrodipicolinate <=> N-Succinyl-2-L-amino-6-oxoheptanedioate. Succinyl-CoA + 2,3,4,5-Tetrahydrodipicolinate + H2O <=> CoA + N-Succinyl-2-L-amino-6-oxoheptanedioate (R04365, EC 2.3.1.117). Catalysed by 2,3,4,5-tetrahydropyridine-2,6-dicarboxylate N-succinyltransferase: dapD (DWG14_06467).
N-Succinyl-LL-2,6-diaminoheptanedioate <=> N-Succinyl-2-L-amino-6-oxoheptanedioate. N-Succinyl-LL-2,6-diaminoheptanedioate + 2-Oxoglutarate <=> N-Succinyl-2-L-amino-6-oxoheptanedioate + L-Glutamate (R04475, EC 2.6.1.17). Catalysed by acetylornithine/N-succinyldiaminopimelate aminotransferase: argD (DWG14_06904); N-succinyldiaminopimelate aminotransferase: dapC_1 (DWG14_03971).
(1E,3E)-4-Hydroxybuta-1,3-diene-1,2,4-tricarboxylate <=> (1E)-4-Oxobut-1-ene-1,2,4-tricarboxylate. (1E)-4-Oxobut-1-ene-1,2,4-tricarboxylate <=> (1E,3E)-4-Hydroxybuta-1,3-diene-1,2,4-tricarboxylate (R07839, EC 5.3.2.8). Catalysed by 4-oxalomesaconate tautomerase: galD (DWG14_01306).
cis-4-Carboxymethylenebut-2-en-4-olide <=> 2-Maleylacetate. cis-4-Carboxymethylenebut-2-en-4-olide + H2O <=> 2-Maleylacetate (R03893, EC 3.1.1.45). Catalysed by carboxymethylenebutenolidase: clcD_1, clcD_2.
Parathion <=> Paraoxon. Parathion + [Reduced NADPH---hemoprotein reductase] + Oxygen <=> Paraoxon + [Oxidized NADPH---hemoprotein reductase] + Sulfur + H2O (R05259, EC 1.14.14.1). Catalysed by cytochrome P450 / NADPH-cytochrome P450 reductase: DWG14_00993.
Chloroacetaldehyde <=> Chloroacetic acid. Chloroacetaldehyde + NAD+ + H2O <=> Chloroacetic acid + NADH + H+ (R05286, EC 1.2.1.3). Catalysed by aldehyde dehydrogenase (NAD+): betB_1, aldA, yfmT, geoB_1, ald_2, alkH, geoB_2.
Chloroacetic acid <=> Glycolate. Chloroacetic acid + H2O <=> Glycolate + Hydrochloric acid (R05287, EC 3.8.1.2, 3.8.1.3). Catalysed by 2-haloacid dehalogenase: DWG14_00512; haloacetate dehalogenase: DWG14_04513.
trans-3-Chloro-2-propene-1-ol <=> trans-3-Chloroallyl aldehyde. trans-3-Chloro-2-propene-1-ol + NAD+ <=> trans-3-Chloroallyl aldehyde + NADH + H+ (R05233, EC 1.1.1.1). Catalysed by S-(hydroxymethyl)glutathione dehydrogenase / alcohol dehydrogenase: adhD_2, DWG14_06749; alcohol dehydrogenase, propanol-preferring: adh_2, DWG14_05389, DWG14_08311.
trans-3-Chloroallyl aldehyde <=> trans-3-Chloroacrylic acid. trans-3-Chloroallyl aldehyde + H2O <=> trans-3-Chloroacrylic acid + 2 H+ (R05237, EC 1.2.1.3). Catalysed by aldehyde dehydrogenase (NAD+): betB_1, aldA, yfmT, geoB_1, ald_2, alkH, geoB_2.
cis-3-Chloro-2-propene-1-ol <=> cis-3-Chloroallyl aldehyde. cis-3-Chloro-2-propene-1-ol + NAD+ <=> cis-3-Chloroallyl aldehyde + NADH + H+ (R05234, EC 1.1.1.1). Catalysed by S-(hydroxymethyl)glutathione dehydrogenase / alcohol dehydrogenase: adhD_2, DWG14_06749; alcohol dehydrogenase, propanol-preferring: adh_2, DWG14_05389, DWG14_08311.
cis-3-Chloroallyl aldehyde <=> cis-3-Chloroacrylic acid. cis-3-Chloroallyl aldehyde + H2O <=> cis-3-Chloroacrylic acid + 2 H+ (R05238, EC 1.2.1.3). Catalysed by aldehyde dehydrogenase (NAD+): betB_1, aldA, yfmT, geoB_1, ald_2, alkH, geoB_2.
2,4-Dichlorophenol <=> 3,5-Dichlorocatechol. 2,4-Dichlorophenol + Oxygen + NADPH + H+ <=> 3,5-Dichlorocatechol + NADP+ + H2O (R03997, EC 1.14.13.20). Catalysed by 2,4-dichlorophenol 6-monooxygenase: tfdB_1 (DWG14_00198), tfdB_2 (DWG14_01104).
Benzoylacetyl-CoA <=> Benzoyl-CoA. Benzoylacetyl-CoA + CoA <=> Benzoyl-CoA + Acetyl-CoA (R05506, EC 2.3.1.16). Catalysed by acetyl-CoA acyltransferase: fadA5_1, fadA5_2, paaJ_2, fadA_2.
3-(3-Hydroxyphenyl)propanoic acid <=> 3-(2,3-Dihydroxyphenyl)propanoate. 3-(3-Hydroxyphenyl)propanoic acid + Oxygen + NADH + H+ <=> 3-(2,3-Dihydroxyphenyl)propanoate + H2O + NAD+ (R06786, EC 1.14.13.127). Catalysed by 3-(3-hydroxy-phenyl)propionate hydroxylase: mhpA_1, mhpA_2.
Phenylpropanoate <=> cis-3-(Carboxy-ethyl)-3,5-cyclo-hexadiene-1,2-diol. Phenylpropanoate + Oxygen + NADH + H+ <=> cis-3-(Carboxy-ethyl)-3,5-cyclo-hexadiene-1,2-diol + NAD+ (R06782, EC 1.14.12.19). Catalysed by 3-phenylpropionate/trans-cinnamate dioxygenase ferredoxin reductase component: thcD_1, thcD_2, bedA_1, camA, thcD_3; 3-phenylpropionate/trans-cinnamate dioxygenase ferredoxin component: hcaC_1, hcaC_2.
4-Chlorophenol <=> 4-Chlorocatechol. 4-Chlorophenol + Oxygen + NADPH + H+ <=> 4-Chlorocatechol + NADP+ + H2O (R05441, EC 1.14.13.20). Catalysed by 2,4-dichlorophenol 6-monooxygenase: tfdB_1, tfdB_2.
4-Chlorocatechol <=> 3-Chloro-cis,cis-muconate. 4-Chlorocatechol + Oxygen <=> 3-Chloro-cis,cis-muconate (R04258, EC 1.13.11.1). Catalysed by catechol 1,2-dioxygenase: chqB_2.
cis-2-Chloro-4-carboxymethylenebut-2-en-1,4-olide <=> 2-Chloromaleylacetate. cis-2-Chloro-4-carboxymethylenebut-2-en-1,4-olide + H2O <=> 2-Chloromaleylacetate (R05511, EC 3.1.1.45). Catalysed by carboxymethylenebutenolidase: clcD_1, clcD_2.
trans-4-Carboxymethylenebut-2-en-4-olide <=> 2-Maleylacetate. trans-4-Carboxymethylenebut-2-en-4-olide + H2O <=> 2-Maleylacetate (R06838, EC 3.1.1.45). Catalysed by carboxymethylenebutenolidase: clcD_1, clcD_2.
Urea-1-carboxylate <=> CO2. Urea-1-carboxylate + H2O <=> 2 CO2 + 2 Ammonia (R00005, EC 3.5.1.54). Catalysed by allophanate hydrolase: atzF (DWG14_06846).
Ferulate <=> Feruloyl-CoA. Ferulate + CoA + ATP <=> Feruloyl-CoA + Products of ATP breakdown (R05744, EC 6.2.1.34). Catalysed by trans-feruloyl-CoA synthase: DWG14_01528.
2,5-Dichloro-carboxymethylenebut-2-en-4-olide <=> 2,5-Dichloro-4-oxohex-2-enedioate. 2,5-Dichloro-carboxymethylenebut-2-en-4-olide + H2O <=> 2,5-Dichloro-4-oxohex-2-enedioate (R06835, EC 3.1.1.45). Catalysed by carboxymethylenebutenolidase: clcD_1, clcD_2.
2,5-Dichloro-4-oxohex-2-enedioate <=> 2-Chloro-3-oxoadipate. 2,5-Dichloro-4-oxohex-2-enedioate + 2 NADH + 2 H+ <=> 2-Chloro-3-oxoadipate + Hydrochloric acid + 2 NAD+ (R06848, EC 1.3.1.32). Catalysed by maleylacetate reductase: tfdF_1, tfdF_2, tfdF_3, tfdF_4.
4-Hydroxyphenacyl alcohol <=> 4-Hydroxybenzoate. 4-Hydroxyphenacyl alcohol + Oxygen <=> 4-Hydroxybenzoate + Formate (R01305, EC 1.13.11.41). Catalysed by 2,4'-dihydroxyacetophenone dioxygenase: DWG14_00667.
1-Hydroxymethylnaphthalene <=> 1-Naphthaldehyde. 1-Hydroxymethylnaphthalene + NAD+ <=> 1-Naphthaldehyde + NADH + H+ (R06917, EC 1.1.1.1). Catalysed by S-(hydroxymethyl)glutathione dehydrogenase / alcohol dehydrogenase: adhD_2, DWG14_06749; alcohol dehydrogenase, propanol-preferring: adh_2, DWG14_05389, DWG14_08311.
(2-Naphthyl)methanol <=> 2-Naphthaldehyde. (2-Naphthyl)methanol + NAD+ <=> 2-Naphthaldehyde + NADH + H+ (R06927, EC 1.1.1.1). Catalysed by S-(hydroxymethyl)glutathione dehydrogenase / alcohol dehydrogenase: adhD_2, DWG14_06749; alcohol dehydrogenase, propanol-preferring: adh_2, DWG14_05389, DWG14_08311.
Phenylacetonitrile <=> 2-Phenylacetamide. Phenylacetonitrile + H2O <=> 2-Phenylacetamide (R07854, EC 4.2.1.84). Catalysed by nitrile hydratase subunit alpha: DWG14_05187; nitrile hydratase subunit beta: DWG14_05186.
2-Phenylacetamide <=> Phenylacetic acid. 2-Phenylacetamide + H2O <=> Phenylacetic acid + Ammonia (R02540, EC 3.5.1.4). Catalysed by amidase: aam_1, amiA2, amiB2.
Phenylacetonitrile <=> Phenylacetic acid. Phenylacetonitrile + 2 H2O <=> Phenylacetic acid + Ammonia (R07855, EC 3.5.5.1). Catalysed by nitrilase: DWG14_00489.
alpha-Oxo-benzeneacetic acid <=> Benzaldehyde. alpha-Oxo-benzeneacetic acid <=> Benzaldehyde + CO2 (R01764, EC 4.1.1.7). Catalysed by benzoylformate decarboxylase: mdlC.
Bromoxynil <=> 3,5-Dibromo-4-hydroxybenzamide. Bromoxynil + H2O <=> 3,5-Dibromo-4-hydroxybenzamide (R07780, EC 4.2.1.84). Catalysed by nitrile hydratase subunit alpha: DWG14_05187; nitrile hydratase subunit beta: DWG14_05186.
Benzonitrile <=> Benzoate. Benzonitrile + 2 H2O <=> Benzoate + Ammonia (R05591, EC 3.5.5.1). Catalysed by nitrilase: DWG14_00489.
Benzonitrile <=> Benzamide. Benzonitrile + H2O <=> Benzamide (R05596, EC 4.2.1.84). Catalysed by nitrile hydratase subunit alpha: DWG14_05187; nitrile hydratase subunit beta: DWG14_05186.
Benzamide <=> Benzoate. Benzamide + H2O <=> Benzoate + Ammonia (R05590, EC 3.5.1.4). Catalysed by amidase: aam_1, amiA2, amiB2.
Trinitrotoluene <=> 4-Hydroxylamino-2,6-dinitrotoluene. Trinitrotoluene + 2 NADPH + 2 H+ <=> 4-Hydroxylamino-2,6-dinitrotoluene + 2 NADP+ + H2O (R08014, EC 1.-.-.-). Catalysed by N-ethylmaleimide reductase: nemA (DWG14_07476).
Trinitrotoluene <=> 4-Hydroxylamino-2,6-dinitrotoluene. Trinitrotoluene + 2 NADH + 2 H+ <=> 4-Hydroxylamino-2,6-dinitrotoluene + 2 NAD+ + H2O (R08017, EC 1.-.-.-). Catalysed by N-ethylmaleimide reductase: nemA.
Trinitrotoluene <=> 2-Hydroxylamino-4,6-dinitrotoluene. Trinitrotoluene + 2 NADH + 2 H+ <=> 2-Hydroxylamino-4,6-dinitrotoluene + 2 NAD+ + H2O (R08042, EC 1.-.-.-). Catalysed by N-ethylmaleimide reductase: nemA.
3-Fluorocatechol <=> 2-Fluoro-cis,cis-muconate. 3-Fluorocatechol + Oxygen <=> 2-Fluoro-cis,cis-muconate (R08114, EC 1.13.11.1). Catalysed by catechol 1,2-dioxygenase: chqB_2.
5-Fluoromuconolactone <=> 2-Maleylacetate. 5-Fluoromuconolactone + H2O <=> 2-Maleylacetate + Hydrofluoric acid (R08120, EC 3.1.1.45). Catalysed by carboxymethylenebutenolidase: clcD_1, clcD_2.
4-Fluorocatechol <=> 3-Fluoro-cis,cis-muconate. 4-Fluorocatechol + Oxygen <=> 3-Fluoro-cis,cis-muconate (R08115, EC 1.13.11.1). Catalysed by catechol 1,2-dioxygenase: chqB_2.
4-Fluoromuconolactone <=> 2-Maleylacetate. 4-Fluoromuconolactone + H2O <=> 2-Maleylacetate + Hydrofluoric acid (R08121, EC 3.1.1.45). Catalysed by carboxymethylenebutenolidase: clcD_1, clcD_2.
L-Fucose <=> L-Fucono-1,5-lactone. L-Fucose + NAD+ <=> L-Fucono-1,5-lactone + NADH + H+ (R08926, EC 1.1.1.122). Catalysed by D-threo-aldose 1-dehydrogenase: fdh_1 (DWG14_01188), fdh_2 (DWG14_07240), fdh_3 (DWG14_08164).
L-Fucono-1,5-lactone <=> L-Fuconate. L-Fucono-1,5-lactone + H2O <=> L-Fuconate (R10689, EC 3.1.1.120). Catalysed by L-fucono-1,5-lactonase: DWG14_01186, DWG14_07246, DWG14_08169.
L-Fuconate <=> 2-Dehydro-3-deoxy-L-fuconate. L-Fuconate <=> 2-Dehydro-3-deoxy-L-fuconate + H2O (R03688, EC 4.2.1.68). Catalysed by L-fuconate dehydratase: DWG14_01190, DWG14_07247.
Tetrachlorocatechol <=> Tetrachloro-cis,cis-muconate. Tetrachlorocatechol + Oxygen <=> Tetrachloro-cis,cis-muconate (R09134, EC 1.13.11.1). Catalysed by catechol 1,2-dioxygenase: chqB_2.
2,3,5-Trichlorodienelactone <=> 2,3,5-Trichloromaleylacetate. 2,3,5-Trichlorodienelactone + H2O <=> 2,3,5-Trichloromaleylacetate (R09136, EC 3.1.1.45). Catalysed by carboxymethylenebutenolidase: clcD_1, clcD_2.
2,3,5-Trichloromaleylacetate <=> 2,4-Dichloro-3-oxoadipate. 2,3,5-Trichloromaleylacetate + 2 NADH + 2 H+ <=> 2,4-Dichloro-3-oxoadipate + 2 NAD+ + Hydrochloric acid (R09137, EC 1.3.1.32). Catalysed by maleylacetate reductase: tfdF_1, tfdF_2, tfdF_3, tfdF_4.
2,3,5-Trichloromaleylacetate <=> 2,4-Dichloro-3-oxoadipate. 2,3,5-Trichloromaleylacetate + 2 NADPH + 2 H+ <=> 2,4-Dichloro-3-oxoadipate + 2 NADP+ + Hydrochloric acid (R09138, EC 1.3.1.32). Catalysed by maleylacetate reductase: tfdF_1, tfdF_2, tfdF_3, tfdF_4.
3-Chloro-2-methyldienelactone <=> 3-Chloro-2-methylmaleylacetate. 3-Chloro-2-methyldienelactone + H2O <=> 3-Chloro-2-methylmaleylacetate (R09220, EC 3.1.1.45). Catalysed by carboxymethylenebutenolidase: clcD_1, clcD_2.
2-Chloro-5-methyl-cis-dienelactone <=> 2-Chloro-5-methylmaleylacetate. 2-Chloro-5-methyl-cis-dienelactone + H2O <=> 2-Chloro-5-methylmaleylacetate (R09222, EC 3.1.1.45). Catalysed by carboxymethylenebutenolidase: clcD_1, clcD_2.
2-Chloro-5-methylmaleylacetate <=> 5-Methylmaleylacetate. 2-Chloro-5-methylmaleylacetate + NADH + H+ <=> 5-Methylmaleylacetate + NAD+ + Hydrochloric acid (R09223, EC 1.3.1.32). Catalysed by maleylacetate reductase: tfdF_1, tfdF_2, tfdF_3, tfdF_4.
5-Methylmaleylacetate <=> 2-Methyl-3-oxoadipate. 5-Methylmaleylacetate + NADH + H+ <=> 2-Methyl-3-oxoadipate + NAD+ (R09224, EC 1.3.1.32). Catalysed by maleylacetate reductase: tfdF_1, tfdF_2, tfdF_3, tfdF_4.
1D-chiro-Inositol <=> 1-Keto-D-chiro-inositol. 1D-chiro-Inositol + NAD+ <=> 1-Keto-D-chiro-inositol + NADH + H+ (R09951, EC 1.1.1.369). Catalysed by myo-inositol 2-dehydrogenase / D-chiro-inositol 1-dehydrogenase: idhA, iolG_1, iolX_1.
Methanesulfonic acid <=> Sulfite. Methanesulfonic acid + Reduced FMN + Oxygen <=> FMN + Sulfite + H2O + Formaldehyde (R10206, EC 1.14.14.34, 1.14.14.5). Catalysed by FMN reductase: msuE (DWG14_03671), ssuE (DWG14_07845); alkanesulfonate monooxygenase: ssuD_2 (DWG14_07847).
3,24-Dioxocholest-4-en-26-oyl-CoA <=> 3-Oxochol-4-en-24-oyl-CoA. 3,24-Dioxocholest-4-en-26-oyl-CoA + CoA <=> 3-Oxochol-4-en-24-oyl-CoA + Propanoyl-CoA (R13467, EC 2.3.1.16). Catalysed by acetyl-CoA acyltransferase: fadA5_1, fadA5_2, paaJ_2, fadA_2.
(22S)-Hydroxy-3-oxochol-4-en-24-oyl-CoA <=> 3,22-Dioxochol-4-en-24-oyl-CoA. (22S)-Hydroxy-3-oxochol-4-en-24-oyl-CoA + NAD+ <=> 3,22-Dioxochol-4-en-24-oyl-CoA + NADH + H+ (R13470, EC 1.1.1.-). Catalysed by (22S)-hydroxy-3-oxochol-4-en-24-oyl-CoA dehydrogenase: DWG14_05994.
3,22-Dioxochol-4-en-24-oyl-CoA <=> 3-Oxopregnene-20-carboxyl-CoA. 3,22-Dioxochol-4-en-24-oyl-CoA + CoA <=> 3-Oxopregnene-20-carboxyl-CoA + Acetyl-CoA (R13471, EC 2.3.1.16). Catalysed by acetyl-CoA acyltransferase: fadA5_1, fadA5_2, paaJ_2, fadA_2.
3-Oxo-4,17-pregnadiene-20-carboxyl-CoA <=> 17-Hydroxy-3-oxo-4-pregnene-20-carboxyl-CoA. 3-Oxo-4,17-pregnadiene-20-carboxyl-CoA + H2O <=> 17-Hydroxy-3-oxo-4-pregnene-20-carboxyl-CoA (R13473, EC 4.2.1.-). Catalysed by 3-oxo-4,17-pregnadiene-20-carboxyl-CoA hydratase alpha subunit: DWG14_04366; 3-oxo-4,17-pregnadiene-20-carboxyl-CoA hydratase beta subunit: DWG14_04367.
17-Hydroxy-3-oxo-4-pregnene-20-carboxyl-CoA <=> Androstenedione. 17-Hydroxy-3-oxo-4-pregnene-20-carboxyl-CoA <=> Androstenedione + Propanoyl-CoA (R13474, EC 4.1.3.-). Catalysed by 17-hydroxy-3-oxo-4-pregnene-20-carboxyl-CoA lyase: DWG14_04368.
(2E)-3-[(3aS,4S,5R,7aS)-5-Hydroxy-7a-methyl-1-oxooctahydro-1H-inden-4-yl]prop-2-enoyl-CoA <=> 3-[(3aS,4S,5R,7aS)-5-Hydroxy-7a-methyl-1-oxooctahydro-1H-inden-4-yl]-3-hydroxypropanoyl-CoA. (2E)-3-[(3aS,4S,5R,7aS)-5-Hydroxy-7a-methyl-1-oxooctahydro-1H-inden-4-yl]prop-2-enoyl-CoA + H2O <=> 3-[(3aS,4S,5R,7aS)-5-Hydroxy-7a-methyl-1-oxooctahydro-1H-inden-4-yl]-3-hydroxypropanoyl-CoA (R13477, EC 4.2.1.-). Catalysed by enoyl-CoA hydratase: DWG14_01527, DWG14_06755.
3-[(3aS,4S,5R,7aS)-5-Hydroxy-7a-methyl-1-oxooctahydro-1H-inden-4-yl]-3-oxopropanoyl-CoA <=> (3aS,4S,5R,7aS)-5-Hydroxy-7a-methyl-1-oxooctahydro-1H-indene-4-carboxyl-CoA + Acetyl-CoA. 3-[(3aS,4S,5R,7aS)-5-Hydroxy-7a-methyl-1-oxooctahydro-1H-inden-4-yl]-3-oxopropanoyl-CoA + CoA <=> (3aS,4S,5R,7aS)-5-Hydroxy-7a-methyl-1-oxooctahydro-1H-indene-4-carboxyl-CoA + Acetyl-CoA (R13479, EC 2.3.1.16). Catalysed by acetyl-CoA acyltransferase: fadA5_1, fadA5_2, paaJ_2, fadA_2.
(3aS,4S,5R,7aS)-5-Hydroxy-7a-methyl-1-oxooctahydro-1H-indene-4-carboxyl-CoA <=> (7aS)-7a-Methyl-1,5-dioxo-2,3,5,6,7,7a-hexahydro-1H-indene-4-carboxyl-CoA (R13480). Catalysed by hydroxylacyl dehydrogenase: fabG2; acyl-CoA dehydrogenase: DWG14_08124.
(3R)-2-(2-carboxyethyl)-3-methyl-6-oxocyclohex-1-ene-1-carboxyl-CoA <=> 9-Carboxy-6-methyl-3,7-dioxononanoyl-CoA. (3R)-2-(2-carboxyethyl)-3-methyl-6-oxocyclohex-1-ene-1-carboxyl-CoA + H2O <=> 9-Carboxy-6-methyl-3,7-dioxononanoyl-CoA (R13482, EC 4.1.-.-). Catalysed by COCHEA-CoA hydrolase alpha subunit: DWG14_08122; COCHEA-CoA hydrolase beta subunit: DWG14_08123.
9-Carboxy-6-methyl-3,7-dioxononanoyl-CoA <=> 7-Carboxy-4-methyl-5-oxoheptanoyl-CoA. 9-Carboxy-6-methyl-3,7-dioxononanoyl-CoA + CoA <=> 7-Carboxy-4-methyl-5-oxoheptanoyl-CoA + Acetyl-CoA (R13483, EC 2.3.1.16). Catalysed by acetyl-CoA acyltransferase: fadA5_1, fadA5_2, paaJ_2, fadA_2.
Guanidine <=> Carboxyguanidine. ATP + Guanidine + HCO3- <=> ADP + Orthophosphate + Carboxyguanidine (R13626, EC 6.3.4.26). Catalysed by urea/guanidine carboxylase: accA1_3 (DWG14_06847).
Carboxyguanidine <=> Urea-1-carboxylate. Carboxyguanidine + H2O <=> Urea-1-carboxylate + Ammonia (R13628, EC 3.5.1.140). Catalysed by carboxyguanidine deiminase: DWG14_06849; carboxyguanidine deiminase: DWG14_06848.

## Other genes on the map
smtA (DWG14_01436): Succinyl-CoA--L-malate CoA-transferase alpha subunit [K01796; EC 5.1.99.4]
fucU (DWG14_07245): L-fucose mutarotase [K02431; EC 5.1.3.29]
ssuD_1 (DWG14_07843): Alkanesulfonate monooxygenase [K17228; EC 1.14.14.35]
phaJ (DWG14_05992): (R)-specific enoyl-CoA hydratase [K28218; EC 4.2.1.-]
DWG14_04762: Putative acyl-CoA dehydrogenase FadE17 [K28222; EC 1.3.99.-]
DWG14_08119: Putative short-chain type dehydrogenase/reductase [K28225; EC 1.1.-.-]
crt_3 (DWG14_08121): Short-chain-enoyl-CoA hydratase [K28227; EC 4.1.-.-]
DWG14_08130: Putative acyl-CoA dehydrogenase FadE17 [K28230; EC 1.3.99.-]
acd (DWG14_08131): Glutaryl-CoA dehydrogenase [K28231; EC 1.3.99.-]

## Modules complete in this genome
Ectoine biosynthesis, aspartate => ectoine (M00033)
Pentose phosphate pathway (Pentose phosphate cycle) (M00004)
Pentose phosphate pathway, oxidative phase, glucose-6P => ribulose-5P (M00006)
Pentose phosphate pathway, non-oxidative phase, fructose-6P => ribose-5P (M00007)
Assimilatory sulfate reduction, sulfate => H2S (M00176)
Phosphate acetyltransferase-acetate kinase pathway, acetyl-CoA => acetate (M00579)
CAM (Crassulacean acid metabolism), dark (M00168)

## Related pathways
Glycolysis / Gluconeogenesis; Citrate cycle (TCA cycle); Pentose phosphate pathway; Fructose and mannose metabolism; Ascorbate and aldarate metabolism; Purine metabolism; Glycine, serine and threonine metabolism; Lysine biosynthesis; Lysine degradation; Tyrosine metabolism; Phenylalanine metabolism; Chlorocyclohexane and chlorobenzene degradation; Benzoate degradation; Fluorobenzoate degradation; Phosphonate and phosphinate metabolism; Inositol phosphate metabolism; Pyruvate metabolism; Dioxin degradation; Xylene degradation; Toluene degradation; Chloroalkane and chloroalkene degradation; Naphthalene degradation; Aminobenzoate degradation; Glyoxylate and dicarboxylate metabolism; Nitrotoluene degradation; Styrene degradation; Methane metabolism; Carbon fixation by Calvin cycle; Other carbon fixation pathways; Vitamin B6 metabolism; Nicotinate and nicotinamide metabolism; Atrazine degradation; Pinene, camphor and geraniol degradation; Nitrogen metabolism; Sulfur metabolism; Caprolactam degradation; Steroid degradation
